StreptococcusLutetiensis.mdl (vicru93/Community-scale-metabolic-modelling-in-AD): Phenylalanine, tyrosine and tryptophan biosynthesis
Organism: an organism or community that the file does not name
21 reactions and 33 genes.
The model file names no subsystems; reactions are grouped by the subsystem or pathway that their identifiers have in BiGG, VMH, KEGG or MetaCyc, so a group may be only a fragment of its pathway.

reaction | equation | compartment | EC | gene rule | PMID
rxn01739_c0: ATP:shikimate 3-phosphotransferase | ATP + Shikimate -> ADP + H+ + 3-phosphoshikimate | cytosol | 2.7.1.71 | REF_Streptococcus_lutetiensis_RAST.CDS.1144 and REF_Streptococcus_lutetiensis_RAST.CDS.1144_mRNA | -
rxn02476_c0: Phosphoenolpyruvate:3-phosphoshikimate 5-O-(1-carboxyvinyl)-transferase | Phosphoenolpyruvate + 3-phosphoshikimate <-> Phosphate + 5-O--1-Carboxyvinyl-3-phosphoshikimate | cytosol | 2.5.1.19 | REF_Streptococcus_lutetiensis_RAST.CDS.1145_mRNA and REF_Streptococcus_lutetiensis_RAST.CDS.1145 | -
rxn01255_c0: 5-O-(1-Carboxyvinyl)-3-phosphoshikimate phosphate-lyase (chorismate-forming) | 5-O--1-Carboxyvinyl-3-phosphoshikimate -> Phosphate + Chorismate | cytosol | 4.2.3.5 | REF_Streptococcus_lutetiensis_RAST.CDS.1064_mRNA and REF_Streptococcus_lutetiensis_RAST.CDS.1064 | -
rxn01256_c0: Chorismate pyruvatemutase | Chorismate -> Prephenate | cytosol | 5.4.99.5 | (REF_Streptococcus_lutetiensis_RAST.CDS.1143 and REF_Streptococcus_lutetiensis_RAST.CDS.1143_mRNA) or (REF_Streptococcus_lutetiensis_RAST.CDS.1185_mRNA and REF_Streptococcus_lutetiensis_RAST.CDS.1185) | -
rxn01268_c0: Prephenate:NAD+ oxidoreductase(decarboxylating) | NAD + Prephenate -> NADH + CO2 + p-hydroxyphenylpyruvate | cytosol | 1.3.1.12 | (REF_Streptococcus_lutetiensis_RAST.CDS.1063_mRNA and REF_Streptococcus_lutetiensis_RAST.CDS.1063) or (REF_Streptococcus_lutetiensis_RAST.CDS.1145_mRNA and REF_Streptococcus_lutetiensis_RAST.CDS.1145) | -
rxn01269_c0: Prephenate:NADP+ oxidoreductase(decarboxylating) | NADP + Prephenate -> NADPH + CO2 + p-hydroxyphenylpyruvate | cytosol | 1.3.1.13 | REF_Streptococcus_lutetiensis_RAST.CDS.1063_mRNA and REF_Streptococcus_lutetiensis_RAST.CDS.1063 | -
rxn01000_c0: prephenate hydro-lyase (decarboxylating; phenylpyruvate-forming) | H+ + Prephenate -> H2O + CO2 + Phenylpyruvate | cytosol | 4.2.1.51, 4.2.1.91 | (REF_Streptococcus_lutetiensis_RAST.CDS.1143 and REF_Streptococcus_lutetiensis_RAST.CDS.1143_mRNA) or (REF_Streptococcus_lutetiensis_RAST.CDS.1185_mRNA and REF_Streptococcus_lutetiensis_RAST.CDS.1185) | -
rxn01270_c0: L-arogenate:2-oxoglutarate aminotransferase | Oxaloacetate + Pretyrosine <-> L-Aspartate + Prephenate | cytosol | 2.6.1.57, 2.6.1.78 | REF_Streptococcus_lutetiensis_RAST.CDS.21 | -
rxn00726_c0: chorismate pyruvate-lyase (amino-accepting; anthranilate-forming) | NH3 + Chorismate -> Anthranilate + H2O + Pyruvate + H+ | cytosol | 4.1.3.27 | - | -
rxn00791_c0: N-(5-Phospho-D-ribosyl)anthranilate:pyrophosphate phosphoribosyl-transferase | Anthranilate + PRPP -> PPi + H+ + N-5-phosphoribosyl-anthranilate | cytosol | 2.4.2.18 | - | -
rxn02508_c0: N-(5-Phospho-beta-D-ribosyl)anthranilate ketol-isomerase | N-5-phosphoribosyl-anthranilate <-> 1-(2-carboxyphenylamino)-1-deoxyribulose 5-phosphate | cytosol | 5.3.1.24 | REF_Streptococcus_lutetiensis_RAST.CDS.432_mRNA and REF_Streptococcus_lutetiensis_RAST.CDS.432 | -
rxn02507_c0: 1-(2-Carboxyphenylamino)-1-deoxy-D-ribulose-5-phosphate carboxy-lyase(cyclizing) | H+ + 1-(2-carboxyphenylamino)-1-deoxyribulose 5-phosphate -> H2O + CO2 + Indoleglycerol phosphate | cytosol | 4.1.1.48 | REF_Streptococcus_lutetiensis_RAST.CDS.431 and REF_Streptococcus_lutetiensis_RAST.CDS.431_mRNA | -
rxn01682_c0: (1S,2R)-1-C-(indol-3-yl)glycerol 3-phosphate D-glyceraldehyde-3-phosphate-lyase | Indoleglycerol phosphate <-> Glyceraldehyde3-phosphate + indol | cytosol | 4.2.1.20, 4.1.2.8 | REF_Streptococcus_lutetiensis_RAST.CDS.433 and REF_Streptococcus_lutetiensis_RAST.CDS.435_mRNA and REF_Streptococcus_lutetiensis_RAST.CDS.435 and REF_Streptococcus_lutetiensis_RAST.CDS.433_mRNA and REF_Streptococcus_lutetiensis_RAST.CDS.434_mRNA and REF_Streptococcus_lutetiensis_RAST.CDS.434 | -
rxn00474_c0: L-serine hydro-lyase (adding indole; L-tryptophan-forming) | L-Serine + indol -> H2O + L-Tryptophan | cytosol | 4.2.1.20, 4.2.1.122 | REF_Streptococcus_lutetiensis_RAST.CDS.433 and REF_Streptococcus_lutetiensis_RAST.CDS.435_mRNA and REF_Streptococcus_lutetiensis_RAST.CDS.435 and REF_Streptococcus_lutetiensis_RAST.CDS.433_mRNA and REF_Streptococcus_lutetiensis_RAST.CDS.434_mRNA and REF_Streptococcus_lutetiensis_RAST.CDS.434 | -
rxn01740_c0: Shikimate:NADP+ 3-oxidoreductase | NADP + Shikimate <-> NADPH + H+ + 3-Dehydroshikimate | cytosol | 1.1.1.282, 1.1.1.25 | REF_Streptococcus_lutetiensis_RAST.CDS.1066_mRNA and REF_Streptococcus_lutetiensis_RAST.CDS.1066 | -
rxn04662_c0: shikimate:NAD+ 3-oxidoreductase | NAD + Shikimate <-> NADH + H+ + 3-Dehydroshikimate | cytosol | 1.1.1.282, 1.1.1.- | REF_Streptococcus_lutetiensis_RAST.CDS.1066_mRNA and REF_Streptococcus_lutetiensis_RAST.CDS.1066 | -
rxn01363_c0: L-quinate:NAD+ 3-oxidoreductase | NAD + Quinate <-> NADH + H+ + 5-Dehydroquinate | cytosol | 1.1.1.282, 1.1.1.24 | REF_Streptococcus_lutetiensis_RAST.CDS.1066_mRNA and REF_Streptococcus_lutetiensis_RAST.CDS.1066 | -
rxn02213_c0: 3-Dehydroquinate hydro-lyase | 5-Dehydroquinate -> H2O + 3-Dehydroshikimate | cytosol | 4.2.1.10 | REF_Streptococcus_lutetiensis_RAST.CDS.1067_mRNA and REF_Streptococcus_lutetiensis_RAST.CDS.1067 | -
rxn04661_c0: L-quinate:NADP+ 3-oxidoreductase | NADP + Quinate <-> NADPH + H+ + 5-Dehydroquinate | cytosol | 1.1.1.282 | REF_Streptococcus_lutetiensis_RAST.CDS.1066_mRNA and REF_Streptococcus_lutetiensis_RAST.CDS.1066 | -
rxn01332_c0: Phosphoenolpyruvate:D-erythrose-4-phosphate C-(1-carboxyvinyl)transferase (phosphate hydrolysing, 2-carboxy-2-oxoethyl-forming) | H2O + Phosphoenolpyruvate + D-Erythrose4-phosphate -> Phosphate + DAHP | cytosol | 4.1.2.15, 2.5.1.54 | REF_Streptococcus_lutetiensis_RAST.CDS.1493 and REF_Streptococcus_lutetiensis_RAST.CDS.1492 and REF_Streptococcus_lutetiensis_RAST.CDS.1493_mRNA and REF_Streptococcus_lutetiensis_RAST.CDS.1492_mRNA | -
rxn02212_c0: 2-Dehydro-3-deoxy-D-arabino-heptonate 7-phosphate phosphate-lyase (cyclyzing) | DAHP -> Phosphate + 5-Dehydroquinate | cytosol | 4.2.3.4 | REF_Streptococcus_lutetiensis_RAST.CDS.1065 and REF_Streptococcus_lutetiensis_RAST.CDS.1065_mRNA | -

Genes: REF_Streptococcus_lutetiensis_RAST.CDS.433, REF_Streptococcus_lutetiensis_RAST.CDS.435_mRNA, REF_Streptococcus_lutetiensis_RAST.CDS.435, REF_Streptococcus_lutetiensis_RAST.CDS.433_mRNA, REF_Streptococcus_lutetiensis_RAST.CDS.434_mRNA, REF_Streptococcus_lutetiensis_RAST.CDS.434, REF_Streptococcus_lutetiensis_RAST.CDS.1144, REF_Streptococcus_lutetiensis_RAST.CDS.1144_mRNA, REF_Streptococcus_lutetiensis_RAST.CDS.1063_mRNA, REF_Streptococcus_lutetiensis_RAST.CDS.1063, REF_Streptococcus_lutetiensis_RAST.CDS.1145_mRNA, REF_Streptococcus_lutetiensis_RAST.CDS.1145, REF_Streptococcus_lutetiensis_RAST.CDS.1065, REF_Streptococcus_lutetiensis_RAST.CDS.1065_mRNA, REF_Streptococcus_lutetiensis_RAST.CDS.1143, REF_Streptococcus_lutetiensis_RAST.CDS.1143_mRNA, REF_Streptococcus_lutetiensis_RAST.CDS.1185_mRNA, REF_Streptococcus_lutetiensis_RAST.CDS.1185, REF_Streptococcus_lutetiensis_RAST.CDS.1066_mRNA, REF_Streptococcus_lutetiensis_RAST.CDS.1066, REF_Streptococcus_lutetiensis_RAST.CDS.1064_mRNA, REF_Streptococcus_lutetiensis_RAST.CDS.1064, REF_Streptococcus_lutetiensis_RAST.CDS.21, REF_Streptococcus_lutetiensis_RAST.CDS.432_mRNA, REF_Streptococcus_lutetiensis_RAST.CDS.432, REF_Streptococcus_lutetiensis_RAST.CDS.1067_mRNA, REF_Streptococcus_lutetiensis_RAST.CDS.1067, REF_Streptococcus_lutetiensis_RAST.CDS.1493, REF_Streptococcus_lutetiensis_RAST.CDS.1492, REF_Streptococcus_lutetiensis_RAST.CDS.1493_mRNA, REF_Streptococcus_lutetiensis_RAST.CDS.1492_mRNA, REF_Streptococcus_lutetiensis_RAST.CDS.431, REF_Streptococcus_lutetiensis_RAST.CDS.431_mRNA